One subsystem of AGORA2 Enterococcus faecium LCT EF20, a genome-scale metabolic model of Enterococcus faecium LCT EF20, version 2.01: 90 reactions and 5 genes.

1. 2-methylpropionyl-ACPmalonyl-[acyl-carrier-protein] C-acyltransferase (decarboxylating), EC 2.3.1.41
   2-methylpropionyl-ACP,isobutyryl-ACP + proton + Malonyl-[acyl-carrier protein] → 4-methyl-3-oxo-pentanoyl-ACP + acyl carrier protein + Carbon dioxide  (cytosol)
   Genes: D448_RS0104485 and D448_RS0104465

2. 4-methyl-3-oxo-pentanoyl-ACPNADP+ oxidoreductase, EC 1.1.1.100
   4-methyl-3-oxo-pentanoyl-ACP + proton + Nicotinamide adenine dinucleotide phosphate - reduced ⇌ 4-methyl-3-hydroxy-pentanoyl-ACP + Nicotinamide adenine dinucleotide phosphate  (cytosol)
   Genes: D448_RS0104480 or D448_RS0108660

3. 3-methylbutanoyl-ACPmalonyl-[acyl-carrier-protein] C-acyltransferase (decarboxylating), EC 2.3.1.41
   3-methylbutanoyl-ACP,isovaleryl-ACP + proton + Malonyl-[acyl-carrier protein] → 5-methyl-3-oxo-hexanoyl-ACP + acyl carrier protein + Carbon dioxide  (cytosol)
   Genes: D448_RS0104485 and D448_RS0104465

4. 5-methyl-3-oxo-hexanoyl-ACPNADP+ oxidoreductase, EC 1.1.1.100
   5-methyl-3-oxo-hexanoyl-ACP + proton + Nicotinamide adenine dinucleotide phosphate - reduced ⇌ 5-methyl-3-hydroxy-hexanoyl-ACP + Nicotinamide adenine dinucleotide phosphate  (cytosol)
   Genes: D448_RS0108660 or D448_RS0104480

5. 5-methyl-3-hydroxy-hexanoyl-ACP hydro-lyase, EC 4.2.1.59
   5-methyl-3-hydroxy-hexanoyl-ACP → 5-methyl-trans-hex-2-enoyl-ACP + Water  (cytosol)

6. 5-methyl-trans-hex-2-enoyl-ACPNAD+ oxidoreductase (A-specific), EC 1.3.1.9
   5-methyl-trans-hex-2-enoyl-ACP + proton + Nicotinamide adenine dinucleotide - reduced → 5-methyl-hexanoyl-ACP + Nicotinamide adenine dinucleotide  (cytosol)
   Genes: D448_RS0106170

7. 5-methyl-hexanoyl-ACPmalonyl-[acyl-carrier-protein] C-acyltransferase (decarboxylating), EC 2.3.1.41
   5-methyl-hexanoyl-ACP + proton + Malonyl-[acyl-carrier protein] → 7-methyl-3-oxo-octanoyl-ACP + acyl carrier protein + Carbon dioxide  (cytosol)
   Genes: D448_RS0104465 and D448_RS0104485

8. 7-methyl-3-oxo-octanoyl-ACPNADP+ oxidoreductase, EC 1.1.1.100
   7-methyl-3-oxo-octanoyl-ACP + proton + Nicotinamide adenine dinucleotide phosphate - reduced ⇌ 7-methyl-3-hydroxy-octanoyl-ACP + Nicotinamide adenine dinucleotide phosphate  (cytosol)
   Genes: D448_RS0104480 or D448_RS0108660

9. 7-methyl-3-hydroxy-octanoyl-ACP hydro-lyase, EC 4.2.1.59
   7-methyl-3-hydroxy-octanoyl-ACP → 7-methyl-trans-oct-2-enoyl-ACP + Water  (cytosol)

10. 7-methyl-trans-oct-2-enoyl-ACPNAD+ oxidoreductase (A-specific), EC 1.3.1.9
   7-methyl-trans-oct-2-enoyl-ACP + proton + Nicotinamide adenine dinucleotide - reduced → 7-methyl-octanoyl-ACP + Nicotinamide adenine dinucleotide  (cytosol)
   Genes: D448_RS0106170

11. 7-methyl-octanoyl-ACPmalonyl-[acyl-carrier-protein] C-acyltransferase (decarboxylating), EC 2.3.1.41
   7-methyl-octanoyl-ACP + proton + Malonyl-[acyl-carrier protein] → 9-methyl-3-oxo-decanoyl-ACP + acyl carrier protein + Carbon dioxide  (cytosol)
   Genes: D448_RS0104485 and D448_RS0104465

12. 9-methyl-3-oxo-decanoyl-ACPNADP+ oxidoreductase, EC 1.1.1.100
   9-methyl-3-oxo-decanoyl-ACP + proton + Nicotinamide adenine dinucleotide phosphate - reduced ⇌ 9-methyl-3-hydroxy-decanoyl-ACP + Nicotinamide adenine dinucleotide phosphate  (cytosol)
   Genes: D448_RS0108660 or D448_RS0104480

13. 9-methyl-3-hydroxy-decanoyl-ACP hydro-lyase, EC 4.2.1.59
   9-methyl-3-hydroxy-decanoyl-ACP → 9-methyl-trans-dec-2-enoyl-ACP + Water  (cytosol)

14. 9-methyl-trans-dec-2-enoyl-ACPNAD+ oxidoreductase (A-specific), EC 1.3.1.9
   9-methyl-trans-dec-2-enoyl-ACP + proton + Nicotinamide adenine dinucleotide - reduced → 9-methyl-decanoyl-ACP + Nicotinamide adenine dinucleotide  (cytosol)
   Genes: D448_RS0106170

15. 9-methyl-decanoyl-ACPmalonyl-[acyl-carrier-protein] C-acyltransferase (decarboxylating), EC 2.3.1.41
   9-methyl-decanoyl-ACP + proton + Malonyl-[acyl-carrier protein] → 11-methyl-3-oxo-dodecanoyl-ACP + acyl carrier protein + Carbon dioxide  (cytosol)
   Genes: D448_RS0104485 and D448_RS0104465

16. 11-methyl-3-oxo-dodecanoyl-ACPNADP+ oxidoreductase, EC 1.1.1.100
   11-methyl-3-oxo-dodecanoyl-ACP + proton + Nicotinamide adenine dinucleotide phosphate - reduced ⇌ 11-methyl-3-hydroxy-dodecanoyl-ACP + Nicotinamide adenine dinucleotide phosphate  (cytosol)
   Genes: D448_RS0104480 or D448_RS0108660

17. 11-methyl-3-hydroxy-dodecanoyl-ACP hydro-lyase, EC 4.2.1.59
   11-methyl-3-hydroxy-dodecanoyl-ACP → 11-methyl-trans-dodec-2-enoyl-ACP + Water  (cytosol)

18. 11-methyl-trans-dodec-2-enoyl-ACPNAD+ oxidoreductase (A-specific), EC 1.3.1.9
   11-methyl-trans-dodec-2-enoyl-ACP + proton + Nicotinamide adenine dinucleotide - reduced → 11-methyl-dodecanoyl-ACP + Nicotinamide adenine dinucleotide  (cytosol)
   Genes: D448_RS0106170

19. 11-methyl-dodecanoyl-ACPmalonyl-[acyl-carrier-protein] C-acyltransferase (decarboxylating), EC 2.3.1.41
   11-methyl-dodecanoyl-ACP + proton + Malonyl-[acyl-carrier protein] → 13-methyl-3-oxo-tetra-decanoyl-ACP + acyl carrier protein + Carbon dioxide  (cytosol)
   Genes: D448_RS0104485 and D448_RS0104465

20. 13-methyl-3-oxo-tetra-decanoyl-ACPNADP+ oxidoreductase, EC 1.1.1.100
   13-methyl-3-oxo-tetra-decanoyl-ACP + proton + Nicotinamide adenine dinucleotide phosphate - reduced ⇌ 13-methyl-3-hydroxy-tetra-decanoyl-ACP + Nicotinamide adenine dinucleotide phosphate  (cytosol)
   Genes: D448_RS0104480 or D448_RS0108660

21. 13-methyl-3-hydroxy-tetra-decanoyl-ACP hydro-lyase, EC 4.2.1.59
   13-methyl-3-hydroxy-tetra-decanoyl-ACP → 13-methyl-trans-tetra-dec-2-enoyl-ACP + Water  (cytosol)

22. 13-methyl-trans-tetra-dec-2-enoyl-ACPNAD+ oxidoreductase (A-specific), EC 1.3.1.9
   13-methyl-trans-tetra-dec-2-enoyl-ACP + proton + Nicotinamide adenine dinucleotide - reduced → 13-methyl-tetra-decanoyl-ACP + Nicotinamide adenine dinucleotide  (cytosol)
   Genes: D448_RS0106170

23. 13-methyl-tetra-decanoyl-ACPmalonyl-[acyl-carrier-protein] C-acyltransferase (decarboxylating), EC 2.3.1.41
   13-methyl-tetra-decanoyl-ACP + proton + Malonyl-[acyl-carrier protein] → 15-methyl-3-oxo-hexa-decanoyl-ACP + acyl carrier protein + Carbon dioxide  (cytosol)
   Genes: D448_RS0104485 and D448_RS0104465

24. 15-methyl-3-oxo-hexa-decanoyl-ACPNADP+ oxidoreductase, EC 1.1.1.100
   15-methyl-3-oxo-hexa-decanoyl-ACP + proton + Nicotinamide adenine dinucleotide phosphate - reduced ⇌ 15-methyl-3-hydroxy-hexa-decanoyl-ACP + Nicotinamide adenine dinucleotide phosphate  (cytosol)
   Genes: D448_RS0104480 or D448_RS0108660

25. 15-methyl-3-hydroxy-hexa-decanoyl-ACP hydro-lyase, EC 4.2.1.59
   15-methyl-3-hydroxy-hexa-decanoyl-ACP → 15-methyl-trans-hexa-dec-2-enoyl-ACP + Water  (cytosol)

26. 15-methyl-trans-hexa-dec-2-enoyl-ACPNAD+ oxidoreductase (A-specific), EC 1.3.1.9
   15-methyl-trans-hexa-dec-2-enoyl-ACP + proton + Nicotinamide adenine dinucleotide - reduced → 15-methyl-hexa-decanoyl-ACP + Nicotinamide adenine dinucleotide  (cytosol)
   Genes: D448_RS0106170

27. 4-methyl-3-oxo-hexanoyl-ACPmalonyl-[acyl-carrier-protein] C-acyltransferase (decarboxylating), EC 2.3.1.41
   2-methylbutanoyl-ACP,2-methylbutyryl-ACP + proton + Malonyl-[acyl-carrier protein] → 4-methyl-3-oxo-hexanoyl-ACP + acyl carrier protein + Carbon dioxide  (cytosol)
   Genes: D448_RS0104485 and D448_RS0104465

28. 4-methyl-3-oxo-hexanoyl-ACPNADP+ oxidoreductase, EC 1.1.1.100
   4-methyl-3-oxo-hexanoyl-ACP + proton + Nicotinamide adenine dinucleotide phosphate - reduced ⇌ 4-methyl-3-hydroxy-hexanoyl-ACP + Nicotinamide adenine dinucleotide phosphate  (cytosol)
   Genes: D448_RS0108660 or D448_RS0104480

29. 4-methyl-3-hydroxy-hexanoyl-ACP hydro-lyase, EC 4.2.1.59
   4-methyl-3-hydroxy-hexanoyl-ACP → 4-methyl-trans-hex-2-enoyl-ACP + Water  (cytosol)

30. 4-methyl-trans-hex-2-enoyl-ACPNAD+ oxidoreductase (A-specific), EC 1.3.1.9
   4-methyl-trans-hex-2-enoyl-ACP + proton + Nicotinamide adenine dinucleotide - reduced → 4-methyl-hexanoyl-ACP + Nicotinamide adenine dinucleotide  (cytosol)
   Genes: D448_RS0106170

31. 4-methyl-hexanoyl-ACPmalonyl-[acyl-carrier-protein] C-acyltransferase (decarboxylating), EC 2.3.1.41
   4-methyl-hexanoyl-ACP + proton + Malonyl-[acyl-carrier protein] → 6-methyl-3-oxo-octanoyl-ACP + acyl carrier protein + Carbon dioxide  (cytosol)
   Genes: D448_RS0104465 and D448_RS0104485

32. 6-methyl-3-oxo-octanoyl-ACPNADP+ oxidoreductase, EC 1.1.1.100
   6-methyl-3-oxo-octanoyl-ACP + proton + Nicotinamide adenine dinucleotide phosphate - reduced ⇌ 6-methyl-3-hydroxy-octanoyl-ACP + Nicotinamide adenine dinucleotide phosphate  (cytosol)
   Genes: D448_RS0104480 or D448_RS0108660

33. 6-methyl-3-hydroxy-octanoyl-ACP hydro-lyase, EC 4.2.1.59
   6-methyl-3-hydroxy-octanoyl-ACP → 6-methyl-trans-oct-2-enoyl-ACP + Water  (cytosol)

34. 6-methyl-trans-oct-2-enoyl-ACPNAD+ oxidoreductase (A-specific), EC 1.3.1.9
   6-methyl-trans-oct-2-enoyl-ACP + proton + Nicotinamide adenine dinucleotide - reduced → 6-methyl-octanoyl-ACP + Nicotinamide adenine dinucleotide  (cytosol)
   Genes: D448_RS0106170

35. 6-methyl-octanoyl-ACPmalonyl-[acyl-carrier-protein] C-acyltransferase (decarboxylating), EC 2.3.1.41
   6-methyl-octanoyl-ACP + proton + Malonyl-[acyl-carrier protein] → 8-methyl-3-oxo-decanoyl-ACP + acyl carrier protein + Carbon dioxide  (cytosol)
   Genes: D448_RS0104485 and D448_RS0104465

36. 8-methyl-3-oxo-decanoyl-ACPNADP+ oxidoreductase, EC 1.1.1.100
   8-methyl-3-oxo-decanoyl-ACP + proton + Nicotinamide adenine dinucleotide phosphate - reduced ⇌ 8-methyl-3-hydroxy-decanoyl-ACP + Nicotinamide adenine dinucleotide phosphate  (cytosol)
   Genes: D448_RS0104480 or D448_RS0108660

37. 8-methyl-3-hydroxy-decanoyl-ACP hydro-lyase, EC 4.2.1.59
   8-methyl-3-hydroxy-decanoyl-ACP → 8-methyl-trans-dec-2-enoyl-ACP + Water  (cytosol)

38. 8-methyl-trans-dec-2-enoyl-ACPNAD+ oxidoreductase (A-specific), EC 1.3.1.9
   8-methyl-trans-dec-2-enoyl-ACP + proton + Nicotinamide adenine dinucleotide - reduced → 8-methyl-decanoyl-ACP + Nicotinamide adenine dinucleotide  (cytosol)
   Genes: D448_RS0106170

39. 8-methyl-decanoyl-ACPmalonyl-[acyl-carrier-protein] C-acyltransferase (decarboxylating), EC 2.3.1.41
   8-methyl-decanoyl-ACP + proton + Malonyl-[acyl-carrier protein] → 10-methyl-3-oxo-dodecanoyl-ACP + acyl carrier protein + Carbon dioxide  (cytosol)
   Genes: D448_RS0104465 and D448_RS0104485

40. 10-methyl-3-oxo-dodecanoyl-ACPNADP+ oxidoreductase, EC 1.1.1.100
   10-methyl-3-oxo-dodecanoyl-ACP + proton + Nicotinamide adenine dinucleotide phosphate - reduced ⇌ 10-methyl-3-hydroxy-dodecanoyl-ACP + Nicotinamide adenine dinucleotide phosphate  (cytosol)
   Genes: D448_RS0108660 or D448_RS0104480

41. 10-methyl-3-hydroxy-dodecanoyl-ACP hydro-lyase, EC 4.2.1.59
   10-methyl-3-hydroxy-dodecanoyl-ACP → 10-methyl-trans-dodec-2-enoyl-ACP + Water  (cytosol)

42. 10-methyl-trans-dodec-2-enoyl-ACPNAD+ oxidoreductase (A-specific), EC 1.3.1.9
   10-methyl-trans-dodec-2-enoyl-ACP + proton + Nicotinamide adenine dinucleotide - reduced → 10-methyl-dodecanoyl-ACP + Nicotinamide adenine dinucleotide  (cytosol)
   Genes: D448_RS0106170

43. 10-methyl-dodecanoyl-ACPmalonyl-[acyl-carrier-protein] C-acyltransferase (decarboxylating), EC 2.3.1.41
   10-methyl-dodecanoyl-ACP + proton + Malonyl-[acyl-carrier protein] → 12-methyl-3-oxo-tetra-decanoyl-ACP + acyl carrier protein + Carbon dioxide  (cytosol)
   Genes: D448_RS0104485 and D448_RS0104465

44. 12-methyl-3-oxo-tetra-decanoyl-ACPNADP+ oxidoreductase, EC 1.1.1.100
   12-methyl-3-oxo-tetra-decanoyl-ACP + proton + Nicotinamide adenine dinucleotide phosphate - reduced ⇌ 12-methyl-3-hydroxy-tetra-decanoyl-ACP + Nicotinamide adenine dinucleotide phosphate  (cytosol)
   Genes: D448_RS0108660 or D448_RS0104480

45. 12-methyl-3-hydroxy-tetra-decanoyl-ACP hydro-lyase, EC 4.2.1.59
   12-methyl-3-hydroxy-tetra-decanoyl-ACP → 12-methyl-trans-tetra-dec-2-enoyl-ACP + Water  (cytosol)

46. 12-methyl-trans-tetra-dec-2-enoyl-ACPNAD+ oxidoreductase (A-specific), EC 1.3.1.9
   12-methyl-trans-tetra-dec-2-enoyl-ACP + proton + Nicotinamide adenine dinucleotide - reduced → 12-methyl-tetra-decanoyl-ACP + Nicotinamide adenine dinucleotide  (cytosol)
   Genes: D448_RS0106170

47. 12-methyl-tetra-decanoyl-ACPmalonyl-[acyl-carrier-protein] C-acyltransferase (decarboxylating), EC 2.3.1.41
   12-methyl-tetra-decanoyl-ACP + proton + Malonyl-[acyl-carrier protein] → 14-methyl-3-oxo-hexa-decanoyl-ACP + acyl carrier protein + Carbon dioxide  (cytosol)
   Genes: D448_RS0104485 and D448_RS0104465

48. 14-methyl-3-oxo-hexa-decanoyl-ACPNADP+ oxidoreductase, EC 1.1.1.100
   14-methyl-3-oxo-hexa-decanoyl-ACP + proton + Nicotinamide adenine dinucleotide phosphate - reduced ⇌ 14-methyl-3-hydroxy-hexa-decanoyl-ACP + Nicotinamide adenine dinucleotide phosphate  (cytosol)
   Genes: D448_RS0104480 or D448_RS0108660

49. 14-methyl-3-hydroxy-hexa-decanoyl-ACP hydro-lyase, EC 4.2.1.59
   14-methyl-3-hydroxy-hexa-decanoyl-ACP → 14-methyl-trans-hexa-dec-2-enoyl-ACP + Water  (cytosol)

50. 14-methyl-trans-hexa-dec-2-enoyl-ACPNAD+ oxidoreductase (A-specific), EC 1.3.1.9
   14-methyl-trans-hexa-dec-2-enoyl-ACP + proton + Nicotinamide adenine dinucleotide - reduced → 14-methyl-hexa-decanoyl-ACP + Nicotinamide adenine dinucleotide  (cytosol)
   Genes: D448_RS0106170

51. enoyl-[acyl-carrier-protein] reductase (NADH) (n-C10:0), EC 1.3.1.9
   proton + Nicotinamide adenine dinucleotide - reduced + trans-Dec-2-enoyl-[acyl-carrier protein] → Decanoyl-ACP (n-C10:0ACP) + Nicotinamide adenine dinucleotide  (cytosol)
   Genes: D448_RS0106170

52. 3-oxoacyl-[acyl-carrier-protein] synthase (n-C12:0), EC 2.3.1.41
   Decanoyl-ACP (n-C10:0ACP) + proton + Malonyl-[acyl-carrier protein] → 3-Oxododecanoyl-[acyl-carrier protein] + acyl carrier protein + Carbon dioxide  (cytosol)
   Genes: D448_RS0104485 and D448_RS0104465

53. 3-oxoacyl-[acyl-carrier-protein] reductase (n-C12:0), EC 1.1.1.100
   3-Oxododecanoyl-[acyl-carrier protein] + proton + Nicotinamide adenine dinucleotide phosphate - reduced ⇌ (R)-3-Hydroxydodecanoyl-[acyl-carrier protein] + Nicotinamide adenine dinucleotide phosphate  (cytosol)
   Genes: D448_RS0104480 or D448_RS0108660

54. 10-methyl-trans-undec-2-enoyl-ACPNAD+ oxidoreductase (A-specific), EC 1.3.1.9
   10-methyl-trans-undec-2-enoyl-ACP + proton + Nicotinamide adenine dinucleotide - reduced → 10-methyl-undecanoyl-ACP + Nicotinamide adenine dinucleotide  (cytosol)
   Genes: D448_RS0106170

55. 10-methyl-undecanoyl-ACPmalonyl-[acyl-carrier-protein] C-acyltransferase (decarboxylating), EC 2.3.1.41
   10-methyl-undecanoyl-ACP + proton + Malonyl-[acyl-carrier protein] → 12-methyl-3-oxo-tridecanoyl-ACP + acyl carrier protein + Carbon dioxide  (cytosol)
   Genes: D448_RS0104485 and D448_RS0104465

56. 12-methyl-3-oxo-tridecanoyl-ACPNADP+ oxidoreductase, EC 1.1.1.100
   12-methyl-3-oxo-tridecanoyl-ACP + proton + Nicotinamide adenine dinucleotide phosphate - reduced ⇌ 12-methyl-3-hydroxy-tridecanoyl-ACP + Nicotinamide adenine dinucleotide phosphate  (cytosol)
   Genes: D448_RS0104480 or D448_RS0108660

57. enoyl-[acyl-carrier-protein] reductase (NADH) (n-C12:0), EC 1.3.1.9
   proton + Nicotinamide adenine dinucleotide - reduced + trans-Dodec-2-enoyl-[acyl-carrier protein] → Dodecanoyl-ACP (n-C12:0ACP) + Nicotinamide adenine dinucleotide  (cytosol)
   Genes: D448_RS0106170

58. 3-oxoacyl-[acyl-carrier-protein] synthase (n-C14:0), EC 2.3.1.41
   Dodecanoyl-ACP (n-C12:0ACP) + proton + Malonyl-[acyl-carrier protein] → 3-Oxotetradecanoyl-[acyl-carrier protein] + acyl carrier protein + Carbon dioxide  (cytosol)
   Genes: D448_RS0104465 and D448_RS0104485

59. 3-oxoacyl-[acyl-carrier-protein] reductase (n-C14:0), EC 1.1.1.100
   3-Oxotetradecanoyl-[acyl-carrier protein] + proton + Nicotinamide adenine dinucleotide phosphate - reduced ⇌ (R)-3-Hydroxytetradecanoyl-[acyl-carrier protein] + Nicotinamide adenine dinucleotide phosphate  (cytosol)
   Genes: D448_RS0104480 or D448_RS0108660

60. 12-methyl-trans-tridec-2-enoyl-ACPNAD+ oxidoreductase (A-specific), EC 1.3.1.9
   12-methyl-trans-tridec-2-enoyl-ACP + proton + Nicotinamide adenine dinucleotide - reduced → 12-methyl-tridecanoyl-ACP + Nicotinamide adenine dinucleotide  (cytosol)
   Genes: D448_RS0106170

61. 12-methyl-tridecanoyl-ACPmalonyl-[acyl-carrier-protein] C-acyltransferase (decarboxylating), EC 2.3.1.41
   12-methyl-tridecanoyl-ACP + proton + Malonyl-[acyl-carrier protein] → 14-methyl-3-oxo-pentadecanoyl-ACP + acyl carrier protein + Carbon dioxide  (cytosol)
   Genes: D448_RS0104485 and D448_RS0104465

62. 14-methyl-3-oxo-pentadecanoyl-ACPNADP+ oxidoreductase, EC 1.1.1.100
   14-methyl-3-oxo-pentadecanoyl-ACP + proton + Nicotinamide adenine dinucleotide phosphate - reduced ⇌ 14-methyl-3-hydroxy-pentadecanoyl-ACP + Nicotinamide adenine dinucleotide phosphate  (cytosol)
   Genes: D448_RS0104480 or D448_RS0108660

63. enoyl-[acyl-carrier-protein] reductase (NADH) (n-C14:0), EC 1.3.1.9
   proton + Nicotinamide adenine dinucleotide - reduced + trans-Tetradec-2-enoyl-[acyl-carrier protein] → Myristoyl-ACP (n-C14:0ACP) + Nicotinamide adenine dinucleotide  (cytosol)
   Genes: D448_RS0106170

64. 3-oxoacyl-[acyl-carrier-protein] synthase (n-C16:0), EC 2.3.1.41
   proton + Malonyl-[acyl-carrier protein] + Myristoyl-ACP (n-C14:0ACP) → 3-Oxohexadecanoyl-[acyl-carrier protein] + acyl carrier protein + Carbon dioxide  (cytosol)
   Genes: D448_RS0104465 and D448_RS0104485

65. 3-oxoacyl-[acyl-carrier-protein] reductase (n-C16:0), EC 1.1.1.100
   3-Oxohexadecanoyl-[acyl-carrier protein] + proton + Nicotinamide adenine dinucleotide phosphate - reduced ⇌ R-3-hydroxypalmitoyl-[acyl-carrier protein] + Nicotinamide adenine dinucleotide phosphate  (cytosol)
   Genes: D448_RS0108660 or D448_RS0104480

66. 14-methyl-trans-pentadec-2-enoyl-ACPNAD+ oxidoreductase (A-specific), EC 1.3.1.9
   14-methyl-trans-pentadec-2-enoyl-ACP + proton + Nicotinamide adenine dinucleotide - reduced → 14-methyl-pentadecanoyl-ACP + Nicotinamide adenine dinucleotide  (cytosol)
   Genes: D448_RS0106170

67. enoyl-[acyl-carrier-protein] reductase (NADH) (n-C16:0), EC 1.3.1.9
   proton + Nicotinamide adenine dinucleotide - reduced + trans-Hexadec-2-enoyl-[acyl-carrier protein] → Nicotinamide adenine dinucleotide + Palmitoyl-ACP (n-C16:0ACP)  (cytosol)
   Genes: D448_RS0106170

68. 3-oxoacyl-[acyl-carrier-protein] synthase (n-C18:0), EC 2.3.1.41
   proton + Malonyl-[acyl-carrier protein] + Palmitoyl-ACP (n-C16:0ACP) → 3-Oxooctadecanoyl-[acyl-carrier protein] + acyl carrier protein + Carbon dioxide  (cytosol)
   Genes: D448_RS0104465 and D448_RS0104485

69. 3-oxoacyl-[acyl-carrier-protein] reductase (n-C18:0), EC 1.1.1.100
   3-Oxooctadecanoyl-[acyl-carrier protein] + proton + Nicotinamide adenine dinucleotide phosphate - reduced ⇌ (R)-3-Hydroxyoctadecanoyl-[acyl-carrier protein] + Nicotinamide adenine dinucleotide phosphate  (cytosol)
   Genes: D448_RS0104480 or D448_RS0108660

70. enoyl-[acyl-carrier-protein] reductase (NADH) (n-C18:0), EC 1.3.1.9
   proton + Nicotinamide adenine dinucleotide - reduced + trans-octadec-2-enoyl-[acyl-carrier protein] → Nicotinamide adenine dinucleotide + Octadecanoyl-ACP (n-C18:0ACP)  (cytosol)
   Genes: D448_RS0106170

71. enoyl-[acyl-carrier-protein] reductase (NADH) (n-C4:0), EC 1.3.1.9
   But-2-enoyl-[acyl-carrier protein] + proton + Nicotinamide adenine dinucleotide - reduced → Butyryl-ACP (n-C4:0ACP) + Nicotinamide adenine dinucleotide  (cytosol)
   Genes: D448_RS0106170

72. 3-oxoacyl-[acyl-carrier-protein] synthase (n-C6:0), EC 2.3.1.41
   Butyryl-ACP (n-C4:0ACP) + proton + Malonyl-[acyl-carrier protein] → 3-Oxohexanoyl-[acyl-carrier protein] + acyl carrier protein + Carbon dioxide  (cytosol)
   Genes: D448_RS0104465 and D448_RS0104485

73. 3-oxoacyl-[acyl-carrier-protein] reductase (n-C6:0), EC 1.1.1.100
   3-Oxohexanoyl-[acyl-carrier protein] + proton + Nicotinamide adenine dinucleotide phosphate - reduced ⇌ (R)-3-Hydroxyhexanoyl-[acyl-carrier protein] + Nicotinamide adenine dinucleotide phosphate  (cytosol)
   Genes: D448_RS0108660 or D448_RS0104480

74. 4-methyl-trans-pent-2-enoyl-ACPNAD+ oxidoreductase (A-specific), EC 1.3.1.9
   4-methyl-trans-pent-2-enoyl-ACP + proton + Nicotinamide adenine dinucleotide - reduced → 4-methyl-pentanoyl-ACP + Nicotinamide adenine dinucleotide  (cytosol)
   Genes: D448_RS0106170

75. 4-methyl-pentanoyl-ACPmalonyl-[acyl-carrier-protein] C-acyltransferase (decarboxylating), EC 2.3.1.41
   4-methyl-pentanoyl-ACP + proton + Malonyl-[acyl-carrier protein] → 6-methyl-3-oxo-heptanoyl-ACP + acyl carrier protein + Carbon dioxide  (cytosol)
   Genes: D448_RS0104465 and D448_RS0104485

76. 6-methyl-3-oxo-heptanoyl-ACPNADP+ oxidoreductase, EC 1.1.1.100
   6-methyl-3-oxo-heptanoyl-ACP + proton + Nicotinamide adenine dinucleotide phosphate - reduced ⇌ 6-methyl-3-hydroxy-heptanoyl-ACP + Nicotinamide adenine dinucleotide phosphate  (cytosol)
   Genes: D448_RS0108660 or D448_RS0104480

77. enoyl-[acyl-carrier-protein] reductase (NADH) (n-C6:0), EC 1.3.1.9
   proton + Nicotinamide adenine dinucleotide - reduced + trans-Hex-2-enoyl-[acyl-carrier protein] → Hexanoyl-ACP (n-C6:0ACP) + Nicotinamide adenine dinucleotide  (cytosol)
   Genes: D448_RS0106170

78. 3-oxoacyl-[acyl-carrier-protein] synthase (n-C8:0), EC 2.3.1.41
   proton + Hexanoyl-ACP (n-C6:0ACP) + Malonyl-[acyl-carrier protein] → 3-Oxooctanoyl-[acyl-carrier protein] + acyl carrier protein + Carbon dioxide  (cytosol)
   Genes: D448_RS0104465 and D448_RS0104485

79. 3-oxoacyl-[acyl-carrier-protein] reductase (n-C8:0), EC 1.1.1.100
   3-Oxooctanoyl-[acyl-carrier protein] + proton + Nicotinamide adenine dinucleotide phosphate - reduced ⇌ (R)-3-Hydroxyoctanoyl-[acyl-carrier protein] + Nicotinamide adenine dinucleotide phosphate  (cytosol)
   Genes: D448_RS0108660 or D448_RS0104480

80. 6-methyl-trans-hept-2-enoyl-ACPNAD+ oxidoreductase (A-specific), EC 1.3.1.9
   6-methyl-trans-hept-2-enoyl-ACP + proton + Nicotinamide adenine dinucleotide - reduced → 6-methyl-heptanoyl-ACP + Nicotinamide adenine dinucleotide  (cytosol)
   Genes: D448_RS0106170

81. 6-methyl-heptanoyl-ACPmalonyl-[acyl-carrier-protein] C-acyltransferase (decarboxylating), EC 2.3.1.41
   6-methyl-heptanoyl-ACP + proton + Malonyl-[acyl-carrier protein] → 8-methyl-3-oxo-nonanoyl-ACP + acyl carrier protein + Carbon dioxide  (cytosol)
   Genes: D448_RS0104485 and D448_RS0104465

82. 8-methyl-3-oxo-nonanoyl-ACPNADP+ oxidoreductase, EC 1.1.1.100
   8-methyl-3-oxo-nonanoyl-ACP + proton + Nicotinamide adenine dinucleotide phosphate - reduced ⇌ 8-methyl-3-hydroxy-nonanoyl-ACP + Nicotinamide adenine dinucleotide phosphate  (cytosol)
   Genes: D448_RS0108660 or D448_RS0104480

83. enoyl-[acyl-carrier-protein] reductase (NADH) (n-C8:0), EC 1.3.1.9
   proton + Nicotinamide adenine dinucleotide - reduced + trans-Oct-2-enoyl-[acyl-carrier protein] → Nicotinamide adenine dinucleotide + Octanoyl-ACP (n-C8:0ACP)  (cytosol)
   Genes: D448_RS0106170

84. 3-oxoacyl-[acyl-carrier-protein] synthase (n-C10:0), EC 2.3.1.41
   proton + Malonyl-[acyl-carrier protein] + Octanoyl-ACP (n-C8:0ACP) → 3-Oxodecanoyl-[acyl-carrier protein] + acyl carrier protein + Carbon dioxide  (cytosol)
   Genes: D448_RS0104465 and D448_RS0104485

85. 3-oxoacyl-[acyl-carrier-protein] reductase (n-C10:0), EC 1.1.1.100
   3-Oxodecanoyl-[acyl-carrier protein] + proton + Nicotinamide adenine dinucleotide phosphate - reduced ⇌ (R)-3-Hydroxydecanoyl-[acyl-carrier protein] + Nicotinamide adenine dinucleotide phosphate  (cytosol)
   Genes: D448_RS0108660 or D448_RS0104480

86. 8-methyl-trans-non-2-enoyl-ACPNAD+ oxidoreductase (A-specific), EC 1.3.1.9
   8-methyl-trans-non-2-enoyl-ACP + proton + Nicotinamide adenine dinucleotide - reduced → 8-methyl-nonanoyl-ACP + Nicotinamide adenine dinucleotide  (cytosol)
   Genes: D448_RS0106170

87. 8-methyl-nonanoyl-ACPmalonyl-[acyl-carrier-protein] C-acyltransferase (decarboxylating), EC 2.3.1.41
   8-methyl-nonanoyl-ACP + proton + Malonyl-[acyl-carrier protein] → 10-methyl-3-oxo-undecanoyl-ACP + acyl carrier protein + Carbon dioxide  (cytosol)
   Genes: D448_RS0104485 and D448_RS0104465

88. 10-methyl-3-oxo-undecanoyl-ACPNADP+ oxidoreductase, EC 1.1.1.100
   10-methyl-3-oxo-undecanoyl-ACP + proton + Nicotinamide adenine dinucleotide phosphate - reduced ⇌ 10-methyl-3-hydroxy-undecanoyl-ACP + Nicotinamide adenine dinucleotide phosphate  (cytosol)
   Genes: D448_RS0108660 or D448_RS0104480

89. beta-ketoacyl-ACP synthase, EC 2.3.1.41
   Acetyl-ACP + proton + Malonyl-[acyl-carrier protein] → acyl carrier protein + Acetoacetyl-ACP + Carbon dioxide  (cytosol)
   Genes: D448_RS0104465 and D448_RS0104485

90. 3-oxoacyl-[acyl-carrier-protein] reductase (n-C4:0), EC 1.1.1.100
   Acetoacetyl-ACP + proton + Nicotinamide adenine dinucleotide phosphate - reduced ⇌ (3R)-3-Hydroxyacyl-[acyl-carrier protein] + Nicotinamide adenine dinucleotide phosphate  (cytosol)
   Genes: D448_RS0104480 or D448_RS0108660

Subsystem: Fatty acid synthesis